Glycine, serine, alanine, and threonine metabolism in Pseudomonas putida KT2440
Subsystem of Nogales2008 - Genome-scale metabolic network of Pseudomonas putida (iJN746) (ankueken/network_reduction_by_balanced_complexes), a genome-scale metabolic model of Pseudomonas putida KT2440. It holds 10 reactions and 5 genes.
The model file names no subsystems; reactions are grouped by the subsystem or pathway that their identifiers have in BiGG, VMH, KEGG or MetaCyc, so a group may be only a fragment of its pathway.

1. aspartate kinase, irreversible (ASPKi_f)
   L-Aspartate + ATP -> 4-Phospho-L-aspartate + ADP  (cytosol)
   Genes: PP_4473

2. aspartate kinase, irreversible (ASPKi_b)
   4-Phospho-L-aspartate + ADP -> L-Aspartate + ATP  (cytosol)
   Genes: PP_4473

3. glycerate dehydrogenase (GLYD_f)
   H+ + Hydroxypyruvate + NADH -> (R)-Glycerate + NAD+  (cytosol)
   Genes: PP_0762

4. glycerate dehydrogenase (GLYD_b)
   (R)-Glycerate + NAD+ -> H+ + Hydroxypyruvate + NADH  (cytosol)
   Genes: PP_0762

5. homoserine dehydrogenase (NADH) (HSDx_f)
   L-Homoserine + NAD+ -> L-Aspartate 4-semialdehyde + H+ + NADH  (cytosol)
   Genes: PP_1470

6. homoserine dehydrogenase (NADH) (HSDx_b)
   L-Aspartate 4-semialdehyde + H+ + NADH -> L-Homoserine + NAD+  (cytosol)
   Genes: PP_1470

7. phosphoglycerate dehydrogenase reversible (PGCDr_f)
   3-Phospho-D-glycerate + NAD+ -> 3-Phosphohydroxypyruvate + H+ + NADH  (cytosol)
   Genes: PP_5155

8. phosphoglycerate dehydrogenase reversible (PGCDr_b)
   3-Phosphohydroxypyruvate + H+ + NADH -> 3-Phospho-D-glycerate + NAD+  (cytosol)
   Genes: PP_5155

9. Threonine Aldolase (THRAr_f)
   L-Threonine -> Acetaldehyde + Glycine  (cytosol)
   Genes: PP_0321

10. Threonine Aldolase (THRAr_b)
   Acetaldehyde + Glycine -> L-Threonine  (cytosol)
   Genes: PP_0321